Lactobacillus saniviri JCM 17471 = DSM 24301 (Tjmoutinho/Lactobacillus), a genome-scale metabolic model of Lacticaseibacillus saniviri JCM 17471 = DSM 24301: subsystems with one or two reactions
The model file names no subsystems; reactions are grouped by the subsystem or pathway that their identifiers have in BiGG, VMH, KEGG or MetaCyc, so a group may be only a fragment of its pathway.

Limonene and pinene degradation
- H2O + NAD + trans-2-Methyl-5-isopropylhexa-2,5-dienal <=> NADH + 2 H+ + trans-2-Methyl-5-isopropylhexa-2,5-dienoic acid in the cytosol. trans-2-Methyl-5-isopropylhexa-2,5-dienal dehydrogenase (EC 1.2.1.-), encoded by 1293598_._4_._peg_._1312.
- H2O + NAD + cis-2-Methyl-5-isopropylhexa-2,5-dienal <=> NADH + 2 H+ + cis-2-Methyl-5-isopropylhexa-2,5-dienoic acid in the cytosol. cis-2-Methyl-5-isopropylhexa-2,5-dienal dehydrogenase (EC 1.2.1.-), encoded by 1293598_._4_._peg_._1312.

glycerol-3-phosphate to cytochrome bo oxidase electron transfer
- Glycerol-3-phosphate + Ubiquinone-8 => Glycerone-phosphate + Ubiquinol-8 in the cytosol. sn-glycerol 3-phosphate:ubiquinone-8 oxidoreductase (EC 1.1.5.3, 1.1.99.5), encoded by 1293598_._4_._peg_._1731.
- Glycerol-3-phosphate + 2-Demethylmenaquinone 8 <=> Glycerone-phosphate + 2-Demethylmenaquinol 8 in the cytosol. anaerobic glycerol-3-phosphate dehydrogenase (EC 1.1.5.3, 1.1.99.5), encoded by 1293598_._4_._peg_._1731.

superpathway of (Kdo)2-lipid A biosynthesis
- D-Arabinose5-phosphate <=> D-Ribulose5-phosphate in the cytosol. D-arabinose-5-phosphate aldose-ketose-isomerase (EC 5.3.1.13), encoded by 1293598_._4_._peg_._464.

(aminomethyl)phosphonate degradation
- H2O + PPi => 2 Phosphate + H+ in the cytosol. diphosphate phosphohydrolase (EC 3.6.1.1), encoded by 1293598_._4_._peg_._1446.

Vitamin B6 metabolism
- H2O + NAD + D-Erythrose4-phosphate => NADH + 2 H+ + 4-Phosphoerythronate in the cytosol. D-erythrose 4-phosphate:NAD+ oxidoreductase (EC 1.2.1.72), encoded by 1293598_._4_._peg_._1104.
- L-Glutamine + Glyceraldehyde3-phosphate + D-Ribulose5-phosphate => 3 H2O + Phosphate + Pyridoxal phosphate + L-Glutamate + H+ in the cytosol. Pyridoxal 5-phosphate synthase, no gene assigned.

beta-Alanine metabolism
- H2O + N-Acetyl-beta-alanine <=> Acetate + beta-Alanine in the cytosol. N-Acetyl-beta-alanine amidohydrolase (EC 3.5.1.21), encoded by 1293598_._4_._peg_._1217 or 1293598_._4_._peg_._2083.
- beta-Alanyl-CoA <=> NH3 + Acrylyl-CoA in the cytosol. beta-alanyl-CoA ammonia-lyase (acryloyl-CoA-forming) (EC 4.3.1.6), encoded by 1293598_._4_._peg_._2455.

Phosphonate and phosphinate metabolism
- CTP + Ciliatine <=> PPi + H+ + CMPciliatine in the cytosol. CTP:ethanolamine-phosphate cytidylyltransferase (EC 2.7.7.14), encoded by 1293598_._4_._peg_._850.
- Pyruvate + Ciliatine <=> L-Alanine + Phosphonoacetaldehyde in the cytosol. (2-Aminoethyl)phosphonate:pyruvate aminotransferase (EC 2.6.1.37), encoded by 1293598_._4_._peg_._729.

Taurine and hypotaurine metabolism
- ATP + Acetate <=> ADP + Acetylphosphate in the cytosol. ATP:acetate phosphotransferase (EC 2.7.2.1, 2.7.2.15), encoded by 1293598_._4_._peg_._1051 or 1293598_._4_._peg_._1694.
- Phosphate + Acetyl-CoA <=> CoA + Acetylphosphate in the cytosol. acetyl-CoA:phosphate acetyltransferase (EC 2.3.1.8), encoded by 1293598_._4_._peg_._1079.

2-deoxy-D-glucose 6-phosphate degradation
- NAD + 2-Deoxy-D-gluconate <=> NADH + H+ + 3-Dehydro-2-deoxy-D-gluconate in the cytosol. 2-deoxy-D-gluconate 3-dehydrogenase (EC 1.1.1.125), encoded by 1293598_._4_._peg_._465.

pyruvate fermentation to opines
- H2O + NAD + beta-Alanopine <=> NADH + Pyruvate + H+ + beta-Alanine in the cytosol. N-(D-1-carboxyethyl)-beta-alanine:NAD+ oxidoreductase (beta-alanine-forming) (EC 1.5.1.26), encoded by 1293598_._4_._peg_._1468 or 1293598_._4_._peg_._58.

Phenylalanine metabolism
- NAD + CoA + Acetaldehyde <=> NADH + Acetyl-CoA + H+ in the cytosol. acetaldehyde:NAD+ oxidoreductase (CoA-acetylating) (EC 1.2.1.10), encoded by 1293598_._4_._peg_._1844.
- 2-Oxoglutarate + L-Phenylalanine <=> L-Glutamate + Phenylpyruvate in the cytosol. L-Phenylalanine:2-oxoglutarate aminotransferase (EC 2.6.1.1, 2.6.1.5, 2.6.1.57), encoded by 1293598_._4_._peg_._173.

Fatty Acid Degradation
- 2 Acetyl-CoA <=> CoA + Acetoacetyl-CoA in the cytosol. Acetyl-CoA:acetyl-CoA C-acetyltransferase (EC 2.3.1.9), encoded by 1293598_._4_._peg_._2022 or 1293598_._4_._peg_._2022.
- NAD + 1-Alcohol <=> NADH + H+ + RCHO in the cytosol. primary_alcohol:NAD+ oxidoreductase (EC 1.1.1.1, 1.1.1.71), encoded by 1293598_._4_._peg_._1844.

poly(ribitol phosphate) wall teichoic acid biosynthesis I (B. subtilis)
- UDP-N-acetyl-D-mannosamine + Undecaprenyl diphospho N-acetyl-glucosamine <=> UDP + N-Acetyl-beta-D-mannosaminyl-1,4-N-acetyl-D- glucosaminyldiphosphoundecaprenol in the cytosol. UDP-N-acetyl-D-mannosamine:N-acetyl-beta-D-glucosaminyldiphosphoundecaprenol beta-1,4-N-acetylmannosaminyltransferase (EC 2.4.1.187), encoded by 1293598_._4_._peg_._2087.

Steroid biosynthesis
- S-Adenosyl-L-methionine + Cycloartenol <=> S-Adenosyl-homocysteine + H+ + 24-Methylenecycloartanol in the cytosol. rxn07312 (EC 2.1.1.41), encoded by 1293598_._4_._peg_._1469.
- S-Adenosyl-L-methionine + Zymosterol <=> S-Adenosyl-homocysteine + H+ + Fecosterol in the cytosol. S-Adenosyl-L-methionine:zymosterol C-methyltransferase (EC 2.1.1.41), encoded by 1293598_._4_._peg_._1469.

Sphingolipid metabolism
- H2O + Sphingomyelin <=> H+ + Ceramide + Phosphocholine in the cytosol. Sphingomyelin cholinephosphohydrolase (EC 3.1.4.12), encoded by 1293598_._4_._peg_._1498.

fructan biosynthesis
- 2 Sucrose <=> D-Glucose + 1F-beta-D-Fructosylsucrose in the cytosol. sucrose:sucrose 1'-beta-D-fructosyltransferase (EC 2.4.1.99), encoded by 1293598_._4_._peg_._2093.

glycerol degradation I
- Glycerol [cytosol] <=> Glycerol [extracellular]. glycerol transport in/out via diffusion reversible, encoded by 1293598_._4_._peg_._1730 or 1293598_._4_._peg_._1821 or 1293598_._4_._peg_._423.

citrate lyase activation
- ATP + Dephospho-CoA <=> Adenine + 2'-(5''-triphosphoribosyl)-3'-dephospho-CoA in the cytosol. ATP:3'-dephospho-CoA 5-triphosphoribosyltransferase (EC 2.4.2.52, 2.7.8.25), encoded by 1293598_._4_._peg_._107.

Clavulanic acid biosynthesis
- L-Arginine + Glyceraldehyde3-phosphate <=> Phosphate + H+ + L-N2-(2-Carboxyethyl)arginine in the cytosol. rxn03762 (EC 2.5.1.66), encoded by 1293598_._4_._peg_._429.

Synthesis and degradation of ketone bodies
- H2O + Acetyl-CoA + Acetoacetyl-CoA => CoA + H+ + HMG-CoA in the cytosol. acetyl-CoA:acetoacetyl-CoA C-acetyltransferase (thioester-hydrolysing, carboxymethyl-forming) (EC 2.3.3.10, 4.1.3.5), encoded by 1293598_._4_._peg_._2024.

Ether lipid metabolism
- CMP + 2 H+ + Plasmenylethanolamine <=> CDPethanolamine + 1-Alkenyl-2-acylglycerol in the cytosol. rxn07261 (EC 2.7.8.1), encoded by 1293598_._4_._peg_._1577.
- CDPethanolamine + 1-Alkyl-2-acylglycerol <=> CMP + 2 H+ + 1-Alkyl-2-acylglycerophosphoethanolamine in the cytosol. CDPethanolamine:1-alkyl-2-acylglycerol ethanolaminephosphotransferase (EC 2.7.8.1), encoded by 1293598_._4_._peg_._1577.

Lipoic acid metabolism
- ATP + Lipoate <=> PPi + Lipoyl-AMP in the cytosol. ATP:lipoate adenylyltransferase (EC 2.7.7.63), encoded by 1293598_._4_._peg_._1418.

Selenocompound metabolism
- H+ + Selenophosphate + L-Seryl-tRNA(Sec) <=> Phosphate + L-Selenocysteinyl-tRNA(Sec) in the cytosol. selenophosphate:L-seryl-tRNASec selenium transferase (EC 2.9.1.1), encoded by 1293598_._4_._peg_._1098 or 1293598_._4_._peg_._844.

Polycyclic aromatic hydrocarbon degradation
- H2O + NAD + 1-Hydroxy-2-naphthaldehyde <=> NADH + 2 H+ + 1-Hydroxy-2-naphthoate in the cytosol. rxn03921 (EC 1.2.1.-), encoded by 1293598_._4_._peg_._1312.
- H2O + NAD + o-Formylbenzoic acid <=> NADH + 2 H+ + Phthalate in the cytosol. 2-formylbenzoate:NAD+ oxidoreductase (EC 1.2.1.78), encoded by 1293598_._4_._peg_._1312.

Chloroalkane and chloroalkene degradation
- NAD + trans-3-Chloro-2-propene-1-ol <=> NADH + H+ + 3-Chloroallyl aldehyde in the cytosol. trans-3-Chloro-2-propene-1-ol:NAD+ oxidoreductase (EC 1.1.1.1), encoded by 1293598_._4_._peg_._1844.
- NAD + cis-3-Chloro-2-propene-1-ol <=> NADH + H+ + cis-3-Chloroallyl aldehyde in the cytosol. cis-3-Chloro-2-propene-1-ol:NAD+ oxidoreductase (EC 1.1.1.1), encoded by 1293598_._4_._peg_._1844.

Flavone and flavonol biosynthesis
- S-Adenosyl-L-methionine + Apigenin <=> S-Adenosyl-homocysteine + H+ + Acacetin in the cytosol. S-Adenosyl-L-methionine:5,7,4'-trihydroxyflavone 4'-O-methyltransferase (EC 2.1.1.75), encoded by 1293598_._4_._peg_._1186.

rubber biosynthesis
- Isopentenyldiphosphate + Farnesyldiphosphate => PPi + H+ + trans,trans,cis-Geranylgeranyl diphosphate in the cytosol. Farnesyl diphosphate:Isopentenyl diphosphate farnesyl cistransferase (EC 2.5.1.-), encoded by 1293598_._4_._peg_._957.

Nitrogen metabolism
- H2O + NADP + Nitrite <=> NADPH + H+ + Nitrate in the cytosol. nitrite:NADP+ oxidoreductase (EC 1.7.1.2, 1.7.1.3), encoded by 1293598_._4_._peg_._819.

Phenylalanine, tyrosine and tryptophan biosynthesis
- Oxaloacetate + Pretyrosine <=> L-Aspartate + Prephenate in the cytosol. L-arogenate:2-oxoglutarate aminotransferase (EC 2.6.1.57, 2.6.1.78), encoded by 1293598_._4_._peg_._173.

sophoraflavanone G biosynthesis
- DMAPP + Leachianone G <=> PPi + H+ + Sophoraflavanone G in the cytosol. dimethylallyl-diphosphate:leachianone-G 2''-dimethylallyltransferase (EC 2.5.1.71), encoded by 1293598_._4_._peg_._881.

glycerol degradation V
- Phosphoenolpyruvate + Glycerone <=> Pyruvate + Glycerone-phosphate in the cytosol. Phosphoenolpyruvate:glycerone phosphotransferase (EC 2.7.1.121), encoded by 1293598_._4_._peg_._2421 or 1293598_._4_._peg_._2421 or 1293598_._4_._peg_._2422 or (1293598_._4_._peg_._2419 or 1293598_._4_._peg_._2423).

heterolactic fermentation
- NAD + 6-Phospho-D-gluconate <=> NADH + CO2 + D-Ribulose5-phosphate in the cytosol. rxn11040 (EC 1.1.1.343, 1.1.1.44), encoded by 1293598_._4_._peg_._1211 or 1293598_._4_._peg_._856.

Tryptophan metabolism
- H2O + NADP + 5-(2'-Formylethyl)-4,6-dihydroxypicolinate <=> NADPH + 2 H+ + 5-(2'-Carboxyethyl)-4,6-dihydroxypicolinate in the cytosol. rxn03366 (EC 1.2.1.-), encoded by 1293598_._4_._peg_._1312.
- H2O + NAD + 5-(2'-Formylethyl)-4,6-dihydroxypicolinate <=> NADH + 2 H+ + 5-(2'-Carboxyethyl)-4,6-dihydroxypicolinate in the cytosol. rxn03365 (EC 1.2.1.-), encoded by 1293598_._4_._peg_._1312.

ATP biosynthesis
- ADP [cytosol] + Phosphate [cytosol] + 4 H+ [extracellular] <=> H2O [cytosol] + ATP [cytosol] + 3 H+ [cytosol]. F(1)-ATPase (EC 3.6.3.14, 7.1.2.2), encoded by 1293598_._4_._peg_._100 and 1293598_._4_._peg_._101 and 1293598_._4_._peg_._102 and 1293598_._4_._peg_._99.

D-Alanine metabolism
- L-Alanine <=> D-Alanine in the cytosol. alanine racemase (EC 5.1.1.1), encoded by 1293598_._4_._peg_._407 or 1293598_._4_._peg_._1225.
- ATP + 2 D-Alanine => ADP + Phosphate + H+ + Ala-Ala in the cytosol. D-AlanineD-Alanine ligase (ADP-forming) (EC 6.3.2.4), no gene assigned.

Lipopolysaccharide biosynthesis
- CTP + KDO => PPi + H+ + CMP-KDO in the cytosol. CTP:3-deoxy-D-manno-octulosonate cytidylyltransferase (EC 2.7.7.38), encoded by 1293598_._4_._peg_._958.

superpathway of methylglyoxal degradation
- D-Lactate + Ubiquinone-8 => Pyruvate + Ubiquinol-8 in the cytosol. D-lactate dehydrogenase (EC 1.1.-.-, 1.1.2.4, 1.1.5.-), encoded by 1293598_._4_._peg_._1293 or 1293598_._4_._peg_._2338.

aerobic respiration I (cytochrome c)
- NADH + H+ + Ubiquinone-8 => NAD + Ubiquinol-8 in the cytosol. dihydronicotinamide adenine dinucleotide-coenzyme Q reductase (EC 1.6.5.2, 1.6.5.3, 1.6.5.9), encoded by 1293598_._4_._peg_._1191.

dibenzothiophene desulfurization
- H2O + 2'-Hydroxybiphenyl-2-sulfinate <=> Sulfite + 2-Biphenylol in the cytosol. 2'-hydroxybiphenyl-2-sulfinate sulfohydrolase (EC 3.13.1.3), encoded by 1293598_._4_._peg_._1939.

Carotenoid biosynthesis
- Violaxanthin <=> Neoxanthin in the cytosol. violaxanthin-neoxanthin isomerase (epoxide-opening) (EC 5.3.99.9), encoded by 1293598_._4_._peg_._1942 or 1293598_._4_._peg_._224 or 1293598_._4_._peg_._241.
- 9'-cis-Neoxanthin <=> 9-cis-Violaxanthin in the cytosol. violaxanthin-neoxanthin isomerase (epoxide-opening) (EC 5.3.99.9), encoded by 1293598_._4_._peg_._1942 or 1293598_._4_._peg_._224 or 1293598_._4_._peg_._241.

Cyanoamino acid metabolism
- (Z)-Phenylacetaldehyde oxime <=> H2O + Benzyl cyanide in the cytosol. (Z)-phenylacetaldehyde-oxime hydro-lyase (EC 4.99.1.7), encoded by 1293598_._4_._peg_._407.

ophiobolin F biosynthesis
- Isopentenyldiphosphate + Geranylgeranyl diphosphate => PPi + H+ + pendp in the cytosol. geranylgeranyl-diphosphate:isopentenyl-diphosphate transtransferase (EC 2.5.1.81), encoded by (1293598_._4_._peg_._1915 or 1293598_._4_._peg_._664) or 1293598_._4_._peg_._1914.

Metabolism of xenobiotics by cytochrome P450
- NADH + H+ + Chloral hydrate <=> H2O + NAD + Trichloroethanol in the cytosol. Trichloroethanol:NAD+ oxidoreductase (EC 1.1.1.1), encoded by 1293598_._4_._peg_._1844.

Ascorbate and aldarate metabolism
- Phosphate + H+ + GDP-L-galactose <=> GDP + L-Galactose 1-phosphate in the cytosol. rxn07493 (EC 2.7.7.-, 2.7.7.69), encoded by 1293598_._4_._peg_._1472.

Glycosphingolipid biosynthesis - ganglio series
- CMP-N-acetylneuraminate + GM3 <=> CMP + H+ + GD3 in the cytosol. CMP-N-acetylneuraminate:alpha-N-acetylneuraminyl-2,3-beta-D-galactoside alpha-2,8-N-acetylneuraminyltransferase (EC 2.4.99.8), encoded by 1293598_._4_._peg_._902.

Benzoate degradation
- H+ + 4-Carboxymuconolactone => CO2 + 3-oxoadipate-enol-lactone in the cytosol. 4-Carboxymuconolactone carboxy-lyase (EC 4.1.1.44), encoded by 1293598_._4_._peg_._1618.
- H2O + NADP + CO2 + Quinol => NADPH + O2 + 2 H+ + 4-Hydroxybenzoate in the cytosol. 4-hydroxybenzoate,NADPH:oxygen oxidoreductase (1-hydroxylating, decarboxylating) (EC 1.14.13.64), no gene assigned.

L-lysine biosynthesis V
- NADPH + H+ + N2-Acetyl-L-aminoadipyl-delta-phosphate => NADP + Phosphate + N2-Acetyl-L-aminoadipate semialdehyde in the cytosol. rxn04658 (EC 1.2.1.-), encoded by 1293598_._4_._peg_._1312.

Drug metabolism - other enzymes
- PRPP + 5-FU <=> PPi + 5-Fluorouridine monophosphate in the cytosol. 5-fluorouridine monophosphate:diphosphate phospho-alpha-D-ribosyl-transferase (EC 2.4.2.10), encoded by 1293598_._4_._peg_._1257.
- H2O + H+ + 5'-Deoxy-5-fluorocytidine <=> NH3 + Doxifluridine in the cytosol. 5'-deoxy-5-fluorocytidine aminohydrolase (EC 3.5.4.5), encoded by 1293598_._4_._peg_._899.

C5-Branched dibasic acid metabolism
- CO2 + 2-Oxobutyrate <=> H+ + Methyloxaloacetate in the cytosol. methyloxaloacetate carboxy-lyase (2-oxobutanoate-forming) (EC 4.1.1.3), encoded by 1293598_._4_._peg_._1399.

Tyrosine metabolism
- O2 + 2 p-hydroxyphenylpyruvate <=> 2 CO2 + 2 4-Hydroxyphenylacetate in the cytosol. 4-Hydroxyphenylpyruvate:oxygen oxidoreductase (decarboxylating) (EC 1.2.3.13), encoded by 1293598_._4_._peg_._2025 or 1293598_._4_._peg_._474.
- NAD + 3,4-Dihydroxyphenylethyleneglycol <=> NADH + H+ + 3,4-Dihydroxymandelaldehyde in the cytosol. 3,4-Dihydroxyphenylethyleneglycol:NAD+ oxidoreductase (EC 1.1.1.1), encoded by 1293598_._4_._peg_._1844.

sedoheptulose bisphosphate bypass
- ATP + Sedoheptulose7-phosphate <=> ADP + H+ + Sedoheptulose 1,7-bisphosphate in the cytosol. ATP:Sedoheptulose 7-phosphate 1-phosphotransferase (EC 2.7.1.11), encoded by 1293598_._4_._peg_._1492 or 1293598_._4_._peg_._1793.

pentose phosphate pathway (oxidative branch) I
- NADP + D-glucose-6-phosphate <=> NADPH + H+ + 6-phospho-D-glucono-1-5-lactone in the cytosol. D-glucose-6-phosphate:NADP+ 1-oxidoreductase (EC 1.1.1.363, 1.1.1.49), encoded by 1293598_._4_._peg_._1842.

Monoterpenoid biosynthesis
- H2O + Geranyldiphosphate <=> PPi + H+ + Linalool in the cytosol. geranyl-diphosphate diphosphate-lyase [(3R)-linalool-forming] (EC 4.2.3.26), encoded by 1293598_._4_._peg_._1875.

Folate biosynthesis
- ATP + L-Glutamate + Dihydropteroate => ADP + Phosphate + H+ + Dihydrofolate in the cytosol. 7,8-dihydropteroate:L-glutamate ligase (ADP-forming) (EC 6.3.2.12, 6.3.2.17), encoded by 1293598_._4_._peg_._1596 and 1293598_._4_._peg_._1596.
- ATP + L-Glutamate + Tetrahydrofolate => ADP + Phosphate + H+ + THF-L-glutamate in the cytosol. Tetrahydrofolate:L-glutamate gamma-ligase (ADP-forming) (EC 6.3.2.17), encoded by 1293598_._4_._peg_._1596 and 1293598_._4_._peg_._1596.

superpathway of pentose and pentitol degradation
- D-Arabinonate <=> H2O + 2-Dehydro-3-deoxy-D-xylonate in the cytosol. D-Arabinonate hydro-lyase (EC 4.2.1.5), encoded by 1293598_._4_._peg_._484.

glycine betaine biosynthesis IV (from glycine)
- S-Adenosyl-homocysteine + H+ + BET => S-Adenosyl-L-methionine + Dimethylglycine in the cytosol. S-adenosyl-L-methionine:N,N-dimethylglycine N-methyltransferase (EC 2.1.1.-, 2.1.1.157, 2.1.1.161), no gene assigned.
- S-Adenosyl-homocysteine + H+ + Dimethylglycine => S-Adenosyl-L-methionine + Sarcosine in the cytosol. S-adenosyl-L-methionine:sarcosine N-methyltransferase (EC 2.1.1.-, 2.1.1.156, 2.1.1.157), no gene assigned.

Citrate cycle (TCA cycle)
- H2O + Fumarate => L-Malate in the cytosol. (S)-malate hydro-lyase (fumarate-forming) (EC 4.2.1.2), no gene assigned.

superpathway of chorismate metabolism
- 1-4-Dihydroxy-2-naphthoate + Farnesylfarnesylgeraniol => CO2 + PPi + 2-Demethylmenaquinol 8 in the cytosol. 1,4-dihydroxy-2-naphthoate octaprenyltransferase (EC 2.5.1.74), no gene assigned.
- S-Adenosyl-L-methionine + 2-Demethylmenaquinol 8 => S-Adenosyl-homocysteine + H+ + Menaquinol 8 in the cytosol. S-adenosylmethione:2-demthylmenaquinole methyltransferase (menaquinone 8) (EC 2.1.1.163), no gene assigned.

L-isoleucine degradation I
- NAD + CoA + 3MOP => NADH + CO2 + 2-Methylbutyryl-CoA in the cytosol. (S)-3-methyl-2-oxopentanoate:NAD+ 2-oxidoreductase (CoA-methylbutanoylating) (EC 1.2.1.-, 1.2.1.25), no gene assigned.

L-leucine degradation I
- NAD + CoA + 4MOP => NADH + CO2 + Isovaleryl-CoA in the cytosol. 4-methyl-2-oxopentanoate:NAD+ oxidoreductase (CoA-mehtylpropanoylating) (EC 1.2.1.25), no gene assigned.

enterobacterial common antigen biosynthesis
- UDP-N-acetylglucosamine + Undecaprenylphosphate => UMP + Undecaprenyl diphospho N-acetyl-glucosamine in the cytosol. UDP-N-acetyl-D-glucosamine:undecaprenyl-phosphate N-acetyl-D-glucosamine phosphotransferase (EC 2.7.8.33), no gene assigned.